# Metabolic pathways - Polynucleobacter corsicus (part 3 of 6)
KEGG pathway pcos01100
Organism: Polynucleobacter corsicus (Prokaryotes > Bacteria > Betaproteobacteria > Polynucleobacter)
Genes are placed on KEGG's reference pathway by orthology. The organism may not use every step.

Proline biosynthesis, glutamate => proline (module M00015, complete in this genome)
Step 1: L-Glutamate <=> L-Glutamyl 5-phosphate. ATP + L-Glutamate <=> ADP + L-Glutamyl 5-phosphate (R00239, EC 2.7.2.11). Catalysed by glutamate 5-kinase: proB (C2747_01045).
Step 2: L-Glutamyl 5-phosphate <=> L-Glutamate 5-semialdehyde. L-Glutamate 5-semialdehyde + Orthophosphate + NADP+ <=> L-Glutamyl 5-phosphate + NADPH + H+ (R03313, EC 1.2.1.41). Catalysed by glutamate-5-semialdehyde dehydrogenase: C2747_01235.
Step 3: L-Glutamate 5-semialdehyde <=> (S)-1-Pyrroline-5-carboxylate. L-Glutamate 5-semialdehyde <=> (S)-1-Pyrroline-5-carboxylate + H2O (R03314). Non-enzymatic.
Step 4: (S)-1-Pyrroline-5-carboxylate <=> L-Proline. L-Proline + NADP+ <=> (S)-1-Pyrroline-5-carboxylate + NADPH + H+ (R01251, EC 1.5.1.2). Catalysed by pyrroline-5-carboxylate reductase: C2747_09000.

Phosphatidylethanolamine (PE) biosynthesis, PA => PS => PE (module M00093, complete in this genome)
Step 1: Phosphatidate <=> CDP-diacylglycerol. CTP + Phosphatidate <=> Diphosphate + CDP-diacylglycerol (R01799, EC 2.7.7.41). Catalysed by phosphatidate cytidylyltransferase: C2747_07135.
Step 2: CDP-diacylglycerol <=> Phosphatidylserine. CDP-diacylglycerol + L-Serine <=> CMP + Phosphatidylserine (R01800, EC 2.7.8.8). Catalysed by CDP-diacylglycerol---serine O-phosphatidyltransferase: pssA (C2747_04115).
Step 3: Phosphatidylserine <=> Phosphatidylethanolamine. Phosphatidylserine <=> Phosphatidylethanolamine + CO2 (R02055, EC 4.1.1.65). Catalysed by phosphatidylserine decarboxylase: C2747_04110.

Arginine biosynthesis, ornithine => arginine (module M00844, complete in this genome)
Step 1: Carbamoyl phosphate + L-Ornithine <=> L-Citrulline. Carbamoyl phosphate + L-Ornithine <=> Orthophosphate + L-Citrulline (R01398, EC 2.1.3.3). Catalysed by ornithine carbamoyltransferase: argF (C2747_08845).
Step 2: L-Citrulline + L-Aspartate <=> N-(L-Arginino)succinate. ATP + L-Citrulline + L-Aspartate <=> AMP + Diphosphate + N-(L-Arginino)succinate (R01954, EC 6.3.4.5). Catalysed by argininosuccinate synthase: C2747_08840.
Step 3: N-(L-Arginino)succinate <=> L-Arginine + Fumarate. N-(L-Arginino)succinate <=> Fumarate + L-Arginine (R01086, EC 4.3.2.1). Catalysed by argininosuccinate lyase: argH (C2747_02515).

GDP-Man biosynthesis, Fru-6P => GDP-Man (module M01000, complete in this genome)
Step 1: D-Fructose 6-phosphate <=> D-Mannose 6-phosphate. D-Mannose 6-phosphate <=> D-Fructose 6-phosphate (R00772, EC 5.3.1.8). Catalysed by mannose-1-phosphate guanylyltransferase / mannose-6-phosphate isomerase: C2747_01595.
Step 2: D-Mannose 6-phosphate <=> D-Mannose 1-phosphate (R01818, EC 5.4.2.8). Catalysed by phosphomannomutase / phosphoglucomutase: C2747_03920.
Step 3: D-Mannose 1-phosphate <=> GDP-mannose. GTP + D-Mannose 1-phosphate <=> Diphosphate + GDP-mannose (R00885, EC 2.7.7.13). Catalysed by mannose-1-phosphate guanylyltransferase / mannose-6-phosphate isomerase: C2747_01595.

Glutathione biosynthesis, glutamate => glutathione (module M00118, complete in this genome)
Step 1: L-Glutamate <=> gamma-L-Glutamyl-L-cysteine. ATP + L-Glutamate + L-Cysteine <=> ADP + Orthophosphate + gamma-L-Glutamyl-L-cysteine (R00894, EC 6.3.2.2). Catalysed by glutamate---cysteine ligase: gshA (C2747_09785).
Step 2: gamma-L-Glutamyl-L-cysteine <=> Glutathione. ATP + gamma-L-Glutamyl-L-cysteine + Glycine <=> ADP + Orthophosphate + Glutathione (R00497, EC 6.3.2.3). Catalysed by glutathione synthase: gshB (C2747_09780).

UDP-Galf biosynthesis, UDP-Glc => UDP-Galf (module M01004, complete in this genome)
Step 1: UDP-glucose <=> UDP-alpha-D-galactose (R00291, EC 5.1.3.2). Catalysed by UDP-glucose 4-epimerase: galE (C2747_01625).
Step 2: UDP-alpha-D-galactose <=> UDP-alpha-D-galactofuranose (R00505, EC 5.4.99.9). Catalysed by UDP-galactopyranose mutase: glf (C2747_01640).

KDO2-lipid A biosynthesis, Raetz pathway, LpxL-LpxM type (module M00060, partly present)
Step 1: UDP-N-acetyl-alpha-D-glucosamine <=> UDP-3-O-(3-hydroxytetradecanoyl)-N-acetylglucosamine. (3R)-3-Hydroxytetradecanoyl-[acyl-carrier protein] + UDP-N-acetyl-alpha-D-glucosamine <=> Acyl-carrier protein + UDP-3-O-(3-hydroxytetradecanoyl)-N-acetylglucosamine (R04567, EC 2.3.1.129). Catalysed by UDP-N-acetylglucosamine acyltransferase: lpxA (C2747_07100).
Step 2: UDP-3-O-(3-hydroxytetradecanoyl)-N-acetylglucosamine <=> UDP-3-O-(3-hydroxytetradecanoyl)-D-glucosamine. UDP-3-O-(3-hydroxytetradecanoyl)-N-acetylglucosamine + H2O <=> UDP-3-O-(3-hydroxytetradecanoyl)-D-glucosamine + Acetate (R04587, EC 3.5.1.108). Catalysed by UDP-3-O-[3-hydroxymyristoyl] N-acetylglucosamine deacetylase: C2747_00935.
Step 3: UDP-3-O-(3-hydroxytetradecanoyl)-D-glucosamine <=> UDP-2,3-bis(3-hydroxytetradecanoyl)glucosamine. UDP-3-O-(3-hydroxytetradecanoyl)-D-glucosamine + (3R)-3-Hydroxytetradecanoyl-[acyl-carrier protein] <=> UDP-2,3-bis(3-hydroxytetradecanoyl)glucosamine + Acyl-carrier protein (R04550, EC 2.3.1.191). Catalysed by UDP-3-O-[3-hydroxymyristoyl] glucosamine N-acyltransferase: lpxD (C2747_07110).
Step 4: UDP-2,3-bis(3-hydroxytetradecanoyl)glucosamine <=> Lipid X. UDP-2,3-bis(3-hydroxytetradecanoyl)glucosamine + H2O <=> UMP + Lipid X (R04549, EC 3.6.1.54). Catalysed by UDP-2,3-diacylglucosamine hydrolase: C2747_04930.
Step 5: UDP-2,3-bis(3-hydroxytetradecanoyl)glucosamine + Lipid X <=> Lipid A disaccharide. UDP-2,3-bis(3-hydroxytetradecanoyl)glucosamine + Lipid X <=> UDP + Lipid A disaccharide (R04606, EC 2.4.1.182). Catalysed by lipid-A-disaccharide synthase: lpxB (C2747_07095).
Step 6: Lipid A disaccharide <=> 2,3,2'3'-Tetrakis(3-hydroxytetradecanoyl)-D-glucosaminyl-1,6-beta-D-glucosamine 1,4'-bisphosphate. ATP + Lipid A disaccharide <=> ADP + 2,3,2'3'-Tetrakis(3-hydroxytetradecanoyl)-D-glucosaminyl-1,6-beta-D-glucosamine 1,4'-bisphosphate (R04657, EC 2.7.1.130). Catalysed by tetraacyldisaccharide 4'-kinase: C2747_01485.
Step 7: 2,3,2'3'-Tetrakis(3-hydroxytetradecanoyl)-D-glucosaminyl-1,6-beta-D-glucosamine 1,4'-bisphosphate <=> 3-Deoxy-D-manno-octulosonyl-lipid IV(A). 2,3,2'3'-Tetrakis(3-hydroxytetradecanoyl)-D-glucosaminyl-1,6-beta-D-glucosamine 1,4'-bisphosphate + CMP-3-deoxy-D-manno-octulosonate <=> 3-Deoxy-D-manno-octulosonyl-lipid IV(A) + CMP (R04658, EC 2.4.99.12). Catalysed by 3-deoxy-D-manno-octulosonic-acid transferase: C2747_09040.
Step 8: 3-Deoxy-D-manno-octulosonyl-lipid IV(A) <=> KDO2-lipid IVA. 3-Deoxy-D-manno-octulosonyl-lipid IV(A) + CMP-3-deoxy-D-manno-octulosonate <=> KDO2-lipid IVA + CMP (R05074, EC 2.4.99.13). Catalysed by 3-deoxy-D-manno-octulosonic-acid transferase: C2747_09040.
Step 9: KDO2-lipid IVA <=> Lauroyl-KDO2-lipid IV(A). Dodecanoyl-[acyl-carrier protein] + KDO2-lipid IVA <=> Lauroyl-KDO2-lipid IV(A) + Acyl-carrier protein (R05146, EC 2.3.1.241). Catalysed by Kdo2-lipid IVA lauroyltransferase/acyltransferase: C2747_10040.
Step 10: Lauroyl-KDO2-lipid IV(A) <=> KDO2-lipid A. Reaction R05075. No gene is listed for this step.

Heme biosynthesis, plants and bacteria, glutamate => heme (module M00121, partly present)
Step 1: L-Glutamate <=> L-Glutamyl-tRNA(Glu). tRNA(Glu) + L-Glutamate + ATP <=> L-Glutamyl-tRNA(Glu) + Diphosphate + AMP (R05578, EC 6.1.1.17). Catalysed by glutamyl-tRNA synthetase: C2747_05410.
Step 2: L-Glutamyl-tRNA(Glu) <=> (S)-4-Amino-5-oxopentanoate. L-Glutamyl-tRNA(Glu) + NADPH + H+ <=> (S)-4-Amino-5-oxopentanoate + tRNA(Glu) + NADP+ (R04109, EC 1.2.1.70). Catalysed by glutamyl-tRNA reductase: C2747_00730, C2747_06785.
Step 3: (S)-4-Amino-5-oxopentanoate <=> 5-Aminolevulinate. 5-Aminolevulinate <=> (S)-4-Amino-5-oxopentanoate (R02272, EC 5.4.3.8). Catalysed by glutamate-1-semialdehyde 2,1-aminomutase: hemL (C2747_01255).
Step 4: 5-Aminolevulinate <=> Porphobilinogen. 2 5-Aminolevulinate <=> Porphobilinogen + 2 H2O (R00036, EC 4.2.1.24). Catalysed by porphobilinogen synthase: hemB (C2747_00445).
Step 5: Porphobilinogen <=> Hydroxymethylbilane. 4 Porphobilinogen + H2O <=> Hydroxymethylbilane + 4 Ammonia (R00084, EC 2.5.1.61). Catalysed by hydroxymethylbilane synthase: hemC (C2747_02520).
Step 6: Hydroxymethylbilane <=> Uroporphyrinogen III. Reaction R03165. No gene is listed for this step.
Step 7: Uroporphyrinogen III <=> Coproporphyrinogen III. Uroporphyrinogen III <=> Coproporphyrinogen III + 4 CO2 (R03197, EC 4.1.1.37). Catalysed by uroporphyrinogen decarboxylase: C2747_00120, C2747_06765.
Step 8: Coproporphyrinogen III <=> Protoporphyrinogen IX. Coproporphyrinogen III + Oxygen <=> Protoporphyrinogen IX + 2 CO2 + 2 H2O (R03220, EC 1.3.3.3). Catalysed by coproporphyrinogen III oxidase: hemF (C2747_02340).
Step 9: Protoporphyrinogen IX <=> Protoporphyrin. Protoporphyrinogen IX + 3 Acceptor <=> Protoporphyrin + 3 Reduced acceptor (R12605, EC 1.3.99.-). Catalysed by protoporphyrinogen IX oxidase: C2747_01240.
Step 10: Protoporphyrin <=> Heme. Protoporphyrin + Fe2+ <=> Heme + 2 H+ (R00310, EC 4.98.1.1). Catalysed by protoporphyrin/coproporphyrin ferrochelatase: C2747_08930.

Riboflavin biosynthesis, plants and bacteria, GTP => riboflavin/FMN/FAD (module M00125, partly present)
Step 1: GTP <=> 2,5-Diamino-6-(5-phospho-D-ribosylamino)pyrimidin-4(3H)-one. GTP + 4 H2O <=> Formate + 2,5-Diamino-6-(5-phospho-D-ribosylamino)pyrimidin-4(3H)-one + 2 Orthophosphate (R00425, EC 3.5.4.25). Catalysed by 3,4-dihydroxy 2-butanone 4-phosphate synthase / GTP cyclohydrolase II: ribB (C2747_01370).
Step 2: 2,5-Diamino-6-(5-phospho-D-ribosylamino)pyrimidin-4(3H)-one <=> 5-Amino-6-(5'-phosphoribosylamino)uracil. 2,5-Diamino-6-(5-phospho-D-ribosylamino)pyrimidin-4(3H)-one + H2O <=> 5-Amino-6-(5'-phosphoribosylamino)uracil + Ammonia (R03459, EC 3.5.4.26). Catalysed by diaminohydroxyphosphoribosylaminopyrimidine deaminase / 5-amino-6-(5-phosphoribosylamino)uracil reductase: ribD (C2747_01395).
Step 3: 5-Amino-6-(5'-phosphoribosylamino)uracil <=> 5-Amino-6-(5'-phospho-D-ribitylamino)uracil. 5-Amino-6-(5'-phospho-D-ribitylamino)uracil + NADP+ <=> 5-Amino-6-(5'-phosphoribosylamino)uracil + NADPH + H+ (R03458, EC 1.1.1.193). Catalysed by diaminohydroxyphosphoribosylaminopyrimidine deaminase / 5-amino-6-(5-phosphoribosylamino)uracil reductase: ribD.
Step 4: 5-Amino-6-(5'-phospho-D-ribitylamino)uracil <=> 5-Amino-6-(1-D-ribitylamino)uracil. Reaction R07280. No gene is listed for this step.
Step 5: New starting compound: D-Ribulose 5-phosphate <=> L-3,4-Dihydroxybutan-2-one 4-phosphate. D-Ribulose 5-phosphate <=> L-3,4-Dihydroxybutan-2-one 4-phosphate + Formate (R07281, EC 4.1.99.12). Catalysed by 3,4-dihydroxy 2-butanone 4-phosphate synthase / GTP cyclohydrolase II: ribB.
Step 6: 5-Amino-6-(1-D-ribitylamino)uracil + L-3,4-Dihydroxybutan-2-one 4-phosphate <=> 6,7-Dimethyl-8-(D-ribityl)lumazine. 5-Amino-6-(1-D-ribitylamino)uracil + L-3,4-Dihydroxybutan-2-one 4-phosphate <=> 6,7-Dimethyl-8-(D-ribityl)lumazine + 2 H2O + Orthophosphate (R04457, EC 2.5.1.78). Catalysed by 6,7-dimethyl-8-ribityllumazine synthase: C2747_01365.
Step 7: 6,7-Dimethyl-8-(D-ribityl)lumazine <=> Riboflavin. 2 6,7-Dimethyl-8-(D-ribityl)lumazine <=> Riboflavin + 5-Amino-6-(1-D-ribitylamino)uracil (R00066, EC 2.5.1.9). Catalysed by riboflavin synthase: C2747_01400.
Step 8: Riboflavin <=> FMN. ATP + Riboflavin <=> ADP + FMN (R00549, EC 2.7.1.26). Catalysed by riboflavin kinase / FMN adenylyltransferase: C2747_08785.
Step 9: FMN <=> FAD. ATP + FMN <=> Diphosphate + FAD (R00161, EC 2.7.7.2). Catalysed by riboflavin kinase / FMN adenylyltransferase: C2747_08785.

Histidine biosynthesis, PRPP => histidine (module M00026, partly present)
Step 1: 5-Phospho-alpha-D-ribose 1-diphosphate <=> 1-(5-Phospho-D-ribosyl)-ATP. 1-(5-Phospho-D-ribosyl)-ATP + Diphosphate <=> ATP + 5-Phospho-alpha-D-ribose 1-diphosphate (R01071, EC 2.4.2.17). Catalysed by ATP phosphoribosyltransferase: C2747_00565; ATP phosphoribosyltransferase regulatory subunit: C2747_06100.
Step 2: 1-(5-Phospho-D-ribosyl)-ATP <=> Phosphoribosyl-AMP. 1-(5-Phospho-D-ribosyl)-ATP + H2O <=> Phosphoribosyl-AMP + Diphosphate (R04035, EC 3.6.1.31). Catalysed by phosphoribosyl-ATP pyrophosphohydrolase: C2747_00620.
Step 3: Phosphoribosyl-AMP <=> 5-(5-Phospho-D-ribosylaminoformimino)-1-(5-phosphoribosyl)-imidazole-4-carboxamide. Reaction R04037. No gene is listed for this step.
Step 4: 5-(5-Phospho-D-ribosylaminoformimino)-1-(5-phosphoribosyl)-imidazole-4-carboxamide <=> N-(5'-Phospho-D-1'-ribulosylformimino)-5-amino-1-(5''-phospho-D-ribosyl)-4-imidazolecarboxamide (R04640, EC 5.3.1.16). Catalysed by phosphoribosylformimino-5-aminoimidazole carboxamide ribotide isomerase: hisA (C2747_00590).
Step 5: N-(5'-Phospho-D-1'-ribulosylformimino)-5-amino-1-(5''-phospho-D-ribosyl)-4-imidazolecarboxamide <=> D-erythro-1-(Imidazol-4-yl)glycerol 3-phosphate. N-(5'-Phospho-D-1'-ribulosylformimino)-5-amino-1-(5''-phospho-D-ribosyl)-4-imidazolecarboxamide + L-Glutamine <=> D-erythro-1-(Imidazol-4-yl)glycerol 3-phosphate + 1-(5'-Phosphoribosyl)-5-amino-4-imidazolecarboxamide + L-Glutamate (R04558, EC 4.3.2.10). Catalysed by imidazole glycerol-phosphate synthase subunit HisF: hisF (C2747_00595); imidazole glycerol-phosphate synthase subunit HisH: hisH (C2747_00585).
Step 6: D-erythro-1-(Imidazol-4-yl)glycerol 3-phosphate <=> 3-(Imidazol-4-yl)-2-oxopropyl phosphate. D-erythro-1-(Imidazol-4-yl)glycerol 3-phosphate <=> 3-(Imidazol-4-yl)-2-oxopropyl phosphate + H2O (R03457, EC 4.2.1.19). Catalysed by imidazoleglycerol-phosphate dehydratase: hisB (C2747_00580).
Step 7: 3-(Imidazol-4-yl)-2-oxopropyl phosphate <=> L-Histidinol phosphate. L-Histidinol phosphate + 2-Oxoglutarate <=> 3-(Imidazol-4-yl)-2-oxopropyl phosphate + L-Glutamate (R03243, EC 2.6.1.9). Catalysed by histidinol-phosphate aminotransferase: C2747_00575, C2747_08005.
Step 8: L-Histidinol phosphate <=> L-Histidinol. Reaction R03013. No gene is listed for this step.
Step 9: L-Histidinol <=> L-Histidinal. L-Histidinol + NAD+ <=> L-Histidinal + NADH + H+ (R03012, EC 1.1.1.23). Catalysed by histidinol dehydrogenase: hisD (C2747_00570).
Step 10: L-Histidinal <=> L-Histidine. L-Histidinal + H2O + NAD+ <=> L-Histidine + NADH + H+ (R01163, EC 1.1.1.23). Catalysed by histidinol dehydrogenase: hisD.

Glycolysis (Embden-Meyerhof pathway), glucose => pyruvate (module M00001, partly present)
Step 1: alpha-D-Glucose <=> alpha-D-Glucose 6-phosphate. Reaction R01786 or R02189 or R09085. No gene is listed for this step.
Step 2: alpha-D-Glucose 6-phosphate <=> D-Fructose 6-phosphate (R13199, EC 5.3.1.9). Catalysed by glucose-6-phosphate isomerase: pgi (C2747_03930).
Step 3: D-Fructose 6-phosphate <=> D-Fructose 1,6-bisphosphate. Reaction R00756 or R05805. No gene is listed for this step.
Step 4: D-Fructose 1,6-bisphosphate <=> Glycerone phosphate + D-Glyceraldehyde 3-phosphate. Reaction R01068 (C2747_09135), as in step 7 of module M00003.
Step 5: Glycerone phosphate <=> D-Glyceraldehyde 3-phosphate. Reaction R01015 (C2747_04150), as in step 6 of module M00003.
Step 6: D-Glyceraldehyde 3-phosphate <=> 3-Phospho-D-glyceroyl phosphate. Reaction R01061 (gap), as in step 5 of module M00003.
Step 7: 3-Phospho-D-glyceroyl phosphate <=> 3-Phospho-D-glycerate. Reaction R01512 (C2747_09145), as in step 4 of module M00003.
Step 8: 3-Phospho-D-glycerate <=> 2-Phospho-D-glycerate. Reaction R01518 (gpmA, C2747_10215), as in step 3 of module M00003.
Step 9: 2-Phospho-D-glycerate <=> Phosphoenolpyruvate. Reaction R00658 (eno), as in step 2 of module M00003.
Step 10: Phosphoenolpyruvate <=> Pyruvate. ATP + Pyruvate <=> ADP + Phosphoenolpyruvate (R00200, EC 2.7.1.40). Catalysed by pyruvate kinase: pyk (C2747_09140).

C5 isoprenoid biosynthesis, non-mevalonate pathway (module M00096, partly present)
Step 1: D-Glyceraldehyde 3-phosphate + Pyruvate <=> 1-Deoxy-D-xylulose 5-phosphate. Pyruvate + D-Glyceraldehyde 3-phosphate <=> 1-Deoxy-D-xylulose 5-phosphate + CO2 (R05636, EC 2.2.1.7). Catalysed by 1-deoxy-D-xylulose-5-phosphate synthase: dxs (C2747_06780), dxs (C2747_08635).
Step 2: 1-Deoxy-D-xylulose 5-phosphate <=> 2-C-Methyl-D-erythritol 4-phosphate. 2-C-Methyl-D-erythritol 4-phosphate + NADP+ <=> 1-Deoxy-D-xylulose 5-phosphate + NADPH + H+ (R05688, EC 1.1.1.267). Catalysed by 1-deoxy-D-xylulose-5-phosphate reductoisomerase: C2747_07130.
Step 3: 2-C-Methyl-D-erythritol 4-phosphate <=> 4-(Cytidine 5'-diphospho)-2-C-methyl-D-erythritol. 2-C-Methyl-D-erythritol 4-phosphate + CTP <=> 4-(Cytidine 5'-diphospho)-2-C-methyl-D-erythritol + Diphosphate (R05633, EC 2.7.7.60). Catalysed by 2-C-methyl-D-erythritol 4-phosphate cytidylyltransferase: C2747_05315.
Step 4: 4-(Cytidine 5'-diphospho)-2-C-methyl-D-erythritol <=> 2-Phospho-4-(cytidine 5'-diphospho)-2-C-methyl-D-erythritol. 4-(Cytidine 5'-diphospho)-2-C-methyl-D-erythritol + ATP <=> 2-Phospho-4-(cytidine 5'-diphospho)-2-C-methyl-D-erythritol + ADP (R05634, EC 2.7.1.148). Catalysed by 4-diphosphocytidyl-2-C-methyl-D-erythritol kinase: ispE (C2747_09600).
Step 5: 2-Phospho-4-(cytidine 5'-diphospho)-2-C-methyl-D-erythritol <=> 2-C-Methyl-D-erythritol 2,4-cyclodiphosphate. 2-Phospho-4-(cytidine 5'-diphospho)-2-C-methyl-D-erythritol <=> 2-C-Methyl-D-erythritol 2,4-cyclodiphosphate + CMP (R05637, EC 4.6.1.12). Catalysed by 2-C-methyl-D-erythritol 2,4-cyclodiphosphate synthase: C2747_05320.
Step 6: 2-C-Methyl-D-erythritol 2,4-cyclodiphosphate <=> 1-Hydroxy-2-methyl-2-butenyl 4-diphosphate. 2-C-Methyl-D-erythritol 2,4-cyclodiphosphate + 2 Reduced ferredoxin <=> 1-Hydroxy-2-methyl-2-butenyl 4-diphosphate + H2O + 2 Oxidized ferredoxin (R08689, EC 1.17.7.1). Catalysed by (E)-4-hydroxy-3-methylbut-2-enyl-diphosphate synthase: ispG (C2747_06145). Alternatively: 1-Hydroxy-2-methyl-2-butenyl 4-diphosphate + H2O + Oxidized flavodoxin <=> 2-C-Methyl-D-erythritol 2,4-cyclodiphosphate + Reduced flavodoxin (R10859, EC 1.17.7.3). Catalysed by (E)-4-hydroxy-3-methylbut-2-enyl-diphosphate synthase: ispG.
Step 7: 1-Hydroxy-2-methyl-2-butenyl 4-diphosphate <=> Isopentenyl diphosphate. 1-Hydroxy-2-methyl-2-butenyl 4-diphosphate + 2 Reduced ferredoxin + 2 H+ <=> Isopentenyl diphosphate + 2 Oxidized ferredoxin + H2O (R05884, EC 1.17.7.4). Catalysed by 4-hydroxy-3-methylbut-2-en-1-yl diphosphate reductase: ispH (C2747_06810), ispH (C2747_08745).
Step 8: Isopentenyl diphosphate <=> Dimethylallyl diphosphate. Reaction R01123. No gene is listed for this step.

Pimeloyl-ACP biosynthesis, BioC-BioH pathway, malonyl-ACP => pimeloyl-ACP (module M00572, partly present)
Step 1: Malonyl-[acyl-carrier protein] <=> Malonyl-[acp] methyl ester. Reaction R09543. No gene is listed for this step.
Step 2: Malonyl-[acp] methyl ester <=> 3-Ketoglutaryl-[acp] methyl ester. Malonyl-[acp] methyl ester + Malonyl-[acyl-carrier protein] <=> 3-Ketoglutaryl-[acp] methyl ester + CO2 + Acyl-carrier protein (R10115, EC 2.3.1.179). Catalysed by 3-oxoacyl-[acyl-carrier-protein] synthase II: fabF.
Step 3: 3-Ketoglutaryl-[acp] methyl ester <=> 3-Hydroxyglutaryl-[acp] methyl ester. 3-Ketoglutaryl-[acp] methyl ester + NADPH + H+ <=> 3-Hydroxyglutaryl-[acp] methyl ester + NADP+ (R10116, EC 1.1.1.100). Catalysed by 3-oxoacyl-[acyl-carrier protein] reductase: fabG, C2747_04065.
Step 4: 3-Hydroxyglutaryl-[acp] methyl ester <=> Enoylglutaryl-[acp] methyl ester. 3-Hydroxyglutaryl-[acp] methyl ester <=> Enoylglutaryl-[acp] methyl ester + H2O (R10117, EC 4.2.1.59). Catalysed by 3-hydroxyacyl-[acyl-carrier-protein] dehydratase: fabZ.
Step 5: Enoylglutaryl-[acp] methyl ester <=> Glutaryl-[acp] methyl ester. Enoylglutaryl-[acp] methyl ester + NADPH + H+ <=> Glutaryl-[acp] methyl ester + NADP+ (R10118, EC 1.3.1.10). Catalysed by enoyl-[acyl-carrier protein] reductase I: fabI.
Step 6: Glutaryl-[acp] methyl ester <=> 3-Ketopimeloyl-[acp] methyl ester. Glutaryl-[acp] methyl ester + Malonyl-[acyl-carrier protein] <=> 3-Ketopimeloyl-[acp] methyl ester + CO2 + Acyl-carrier protein (R10119, EC 2.3.1.179). Catalysed by 3-oxoacyl-[acyl-carrier-protein] synthase II: fabF.
Step 7: 3-Ketopimeloyl-[acp] methyl ester <=> 3-Hydroxypimeloyl-[acp] methyl ester. 3-Ketopimeloyl-[acp] methyl ester + NADPH + H+ <=> 3-Hydroxypimeloyl-[acp] methyl ester + NADP+ (R10120, EC 1.1.1.100). Catalysed by 3-oxoacyl-[acyl-carrier protein] reductase: fabG, C2747_04065.
Step 8: 3-Hydroxypimeloyl-[acp] methyl ester <=> Enoylpimeloyl-[acp] methyl ester. 3-Hydroxypimeloyl-[acp] methyl ester <=> Enoylpimeloyl-[acp] methyl ester + H2O (R10121, EC 4.2.1.59). Catalysed by 3-hydroxyacyl-[acyl-carrier-protein] dehydratase: fabZ.
Step 9: Enoylpimeloyl-[acp] methyl ester <=> Pimeloyl-[acyl-carrier protein] methyl ester. Enoylpimeloyl-[acp] methyl ester + NADPH + H+ <=> Pimeloyl-[acyl-carrier protein] methyl ester + NADP+ (R10122, EC 1.3.1.10). Catalysed by enoyl-[acyl-carrier protein] reductase I: fabI.
Step 10: Pimeloyl-[acyl-carrier protein] methyl ester <=> Pimeloyl-[acyl-carrier protein]. Reaction R09725. No gene is listed for this step.

Ubiquinone biosynthesis, prokaryotes, chorismate (+ polyprenyl-PP) => ubiquinol (module M00117, partly present)
Step 1: Chorismate <=> 4-Hydroxybenzoate. Reaction R01302. No gene is listed for this step.
Step 2: 4-Hydroxybenzoate + all-trans-Polyprenyl diphosphate <=> 4-Hydroxy-3-polyprenylbenzoate. all-trans-Polyprenyl diphosphate + 4-Hydroxybenzoate <=> 4-Hydroxy-3-polyprenylbenzoate + Diphosphate (R05000, EC 2.5.1.39). Catalysed by 4-hydroxybenzoate polyprenyltransferase: ubiA (C2747_09005).
Step 3: 4-Hydroxy-3-polyprenylbenzoate <=> 2-Polyprenylphenol. Reaction R04985. No gene is listed for this step.
Step 4: 2-Polyprenylphenol <=> 2-Polyprenyl-6-hydroxyphenol. 2-Polyprenylphenol + NADPH + H+ + Oxygen <=> 2-Polyprenyl-6-hydroxyphenol + NADP+ + H2O (R08768, EC 1.14.13.240). Catalysed by 2-polyprenylphenol 6-hydroxylase: C2747_00765.
Step 5: 2-Polyprenyl-6-hydroxyphenol <=> 2-Polyprenyl-6-methoxyphenol. 2-Polyprenyl-6-hydroxyphenol + S-Adenosyl-L-methionine <=> 2-Polyprenyl-6-methoxyphenol + S-Adenosyl-L-homocysteine (R08769, EC 2.1.1.222). Catalysed by 2-polyprenyl-6-hydroxyphenyl methylase / 3-demethylubiquinone-9 3-methyltransferase: ubiG (C2747_08030).
Step 6: 2-Polyprenyl-6-methoxyphenol <=> 2-Methoxy-6-all-trans-polyprenyl-1,4-benzoquinol. 2-Polyprenyl-6-methoxyphenol + Oxygen <=> 2-Methoxy-6-all-trans-polyprenyl-1,4-benzoquinol + H2O (R12658, EC 1.14.13.-). Catalysed by 2-octaprenyl-6-methoxyphenol hydroxylase: C2747_09365.
Step 7: 2-Methoxy-6-all-trans-polyprenyl-1,4-benzoquinol <=> 5-Methoxy-2-methyl-3-(all-trans-polyprenyl)benzene-1,4-diol. S-Adenosyl-L-methionine + 2-Methoxy-6-all-trans-polyprenyl-1,4-benzoquinol <=> S-Adenosyl-L-homocysteine + 5-Methoxy-2-methyl-3-(all-trans-polyprenyl)benzene-1,4-diol (R09737, EC 2.1.1.201). Catalysed by demethylmenaquinone methyltransferase / 2-methoxy-6-polyprenyl-1,4-benzoquinol methylase: ubiE (C2747_09490).
Step 8: 5-Methoxy-2-methyl-3-(all-trans-polyprenyl)benzene-1,4-diol <=> 3-Demethylubiquinol. 5-Methoxy-2-methyl-3-(all-trans-polyprenyl)benzene-1,4-diol + Reduced acceptor + Oxygen <=> 3-Demethylubiquinol + Acceptor + H2O (R12067, EC 1.14.99.60). Catalysed by 3-demethoxyubiquinol 3-hydroxylase: coq7 (C2747_00850), C2747_08450.
Step 9: 3-Demethylubiquinol <=> Ubiquinol. S-Adenosyl-L-methionine + 3-Demethylubiquinol <=> S-Adenosyl-L-homocysteine + Ubiquinol (R12657, EC 2.1.1.64). Catalysed by 2-polyprenyl-6-hydroxyphenyl methylase / 3-demethylubiquinone-9 3-methyltransferase: ubiG.

Methionine biosynthesis, aspartate => homoserine => methionine (module M00017, partly present)
Step 1: L-Aspartate <=> 4-Phospho-L-aspartate. Reaction R00480 (C2747_04975), as in step 1 of module M00016.
Step 2: 4-Phospho-L-aspartate <=> L-Aspartate 4-semialdehyde. Reaction R02291 (asd), as in step 2 of module M00016.
Step 3: L-Aspartate 4-semialdehyde <=> L-Homoserine. Reaction R01773 (C2747_07550), as in step 3 of module M00018. Alternatively: Reaction R01775 (C2747_07550), as in step 3 of module M00018.
Step 4: L-Homoserine <=> O-Succinyl-L-homoserine. Succinyl-CoA + L-Homoserine <=> CoA + O-Succinyl-L-homoserine (R01777, EC 2.3.1.46). Catalysed by homoserine O-acetyltransferase/O-succinyltransferase: C2747_10070.
Step 5: O-Succinyl-L-homoserine <=> L-Cystathionine. Reaction R03260. No gene is listed for this step.
Step 6: From the product of step 3: L-Homoserine <=> O-Phospho-L-homoserine. Reaction R01771 (C2747_08680), as in step 4 of module M00018.
Step 7: O-Phospho-L-homoserine <=> L-Cystathionine. Reaction R13363. No gene is listed for this step.
Step 8: L-Cystathionine <=> L-Homocysteine. Reaction R01286. No gene is listed for this step.
Step 9: L-Homocysteine <=> L-Methionine. 5-Methyltetrahydrofolate + L-Homocysteine <=> Tetrahydrofolate + L-Methionine (R00946, EC 2.1.1.13). Catalysed by 5-methyltetrahydrofolate--homocysteine methyltransferase: metH (C2747_09905), C2747_09910.

Formaldehyde assimilation, serine pathway (module M00346, partly present)
Step 1: Glycine <=> L-Serine. 5,10-Methylenetetrahydrofolate + Glycine + H2O <=> Tetrahydrofolate + L-Serine (R00945, EC 2.1.2.1). Catalysed by glycine hydroxymethyltransferase: C2747_01450.
Step 2: L-Serine <=> Hydroxypyruvate. L-Serine + Glyoxylate <=> Hydroxypyruvate + Glycine (R00588, EC 2.6.1.45). Catalysed by alanine-glyoxylate transaminase / serine-glyoxylate transaminase / serine-pyruvate transaminase: C2747_02270.
Step 3: Hydroxypyruvate <=> D-Glycerate. D-Glycerate + NAD+ <=> Hydroxypyruvate + NADH + H+ (R01388, EC 1.1.1.81). Catalysed by glyoxylate/hydroxypyruvate/2-ketogluconate reductase: C2747_07820.
Step 4: D-Glycerate <=> 2-Phospho-D-glycerate. D-Glycerate + ATP <=> 2-Phospho-D-glycerate + ADP (R08572, EC 2.7.1.165). Catalysed by glycerate 2-kinase: C2747_09450.
Step 5: 2-Phospho-D-glycerate <=> Phosphoenolpyruvate. Reaction R00658 (eno), as in step 2 of module M00003.
Step 6: Phosphoenolpyruvate <=> Oxaloacetate. Reaction R00345. No gene is listed for this step.
Step 7: Oxaloacetate <=> (S)-Malate. Reaction R00342 (C2747_05835), as in step 10 of module M00009.
Step 8: (S)-Malate <=> L-Malyl-CoA. Reaction R01256. No gene is listed for this step.
Step 9: L-Malyl-CoA <=> Glyoxylate. Reaction R00473. No gene is listed for this step.
Step 10: Glyoxylate <=> Glycine. Reaction R00588 (C2747_02270), as in step 2 of module M00346.

De novo pyrimidine biosynthesis, glutamine (+ PRPP) => UMP (module M00051, partly present)
Step 1: L-Glutamine <=> Carbamoyl phosphate. 2 ATP + L-Glutamine + HCO3- + H2O <=> 2 ADP + Orthophosphate + L-Glutamate + Carbamoyl phosphate (R00575, EC 6.3.5.5). Catalysed by carbamoyl-phosphate synthase large subunit: carB (C2747_04330); carbamoyl-phosphate synthase small subunit: carA (C2747_04325).
Step 2: Carbamoyl phosphate <=> N-Carbamoyl-L-aspartate. Carbamoyl phosphate + L-Aspartate <=> Orthophosphate + N-Carbamoyl-L-aspartate (R01397, EC 2.1.3.2). Catalysed by aspartate carbamoyltransferase catalytic subunit: C2747_01290.
Step 3: N-Carbamoyl-L-aspartate <=> (S)-Dihydroorotate. (S)-Dihydroorotate + H2O <=> N-Carbamoyl-L-aspartate (R01993, EC 3.5.2.3). Catalysed by dihydroorotase: pyrC (C2747_09445).
Step 4: (S)-Dihydroorotate <=> Orotate. (S)-Dihydroorotate + Quinone <=> Orotate + Hydroquinone (R01868, EC 1.3.5.2). Catalysed by dihydroorotate dehydrogenase: C2747_05910.
Step 5: Orotate + 5-Phospho-alpha-D-ribose 1-diphosphate <=> Orotidine 5'-phosphate. Orotidine 5'-phosphate + Diphosphate <=> Orotate + 5-Phospho-alpha-D-ribose 1-diphosphate (R01870, EC 2.4.2.10). Catalysed by orotate phosphoribosyltransferase: pyrE (C2747_10050).
Step 6: Orotidine 5'-phosphate <=> UMP. Orotidine 5'-phosphate <=> UMP + CO2 (R00965, EC 4.1.1.23). Catalysed by orotidine-5'-phosphate decarboxylase: pyrF (C2747_01155).

Thiamine biosynthesis, prokaryotes, AIR (+ DXP/glycine) => TMP/TPP (module M00895, partly present)
Step 1: Sulfur-carrier protein <=> Adenylyl-[sulfur-carrier protein]. Reaction R07459. No gene is listed for this step.
Step 2: Adenylyl-[sulfur-carrier protein] <=> Thiocarboxy-[sulfur-carrier protein]. Reaction R07461. No gene is listed for this step.
Step 3: New starting compound: Glycine <=> Iminoglycine. Glycine + Oxygen <=> Iminoglycine + Hydrogen peroxide (R07463, EC 1.4.3.19). Catalysed by glycine oxidase: C2747_05120.
Step 4: 1-Deoxy-D-xylulose 5-phosphate + Iminoglycine + Thiocarboxy-[sulfur-carrier protein] <=> 2-[(2R,5Z)-2-Carboxy-4-methylthiazol-5(2H)-ylidene]ethyl phosphate. 1-Deoxy-D-xylulose 5-phosphate + Iminoglycine + Thiocarboxy-[sulfur-carrier protein] <=> 2-[(2R,5Z)-2-Carboxy-4-methylthiazol-5(2H)-ylidene]ethyl phosphate + Sulfur-carrier protein + 2 H2O (R10247, EC 2.8.1.10). Catalysed by thiazole synthase: C2747_05110.
Step 5: 2-[(2R,5Z)-2-Carboxy-4-methylthiazol-5(2H)-ylidene]ethyl phosphate <=> 2-(2-Carboxy-4-methylthiazol-5-yl)ethyl phosphate. Reaction R09977. No gene is listed for this step.
Step 6: New starting compound: Aminoimidazole ribotide <=> 4-Amino-2-methyl-5-(phosphooxymethyl)pyrimidine. Aminoimidazole ribotide + S-Adenosyl-L-methionine <=> 4-Amino-2-methyl-5-(phosphooxymethyl)pyrimidine + 5'-Deoxyadenosine + L-Methionine + Formate + CO (R03472, EC 4.1.99.17). Catalysed by phosphomethylpyrimidine synthase: thiC (C2747_05125).
Step 7: 4-Amino-2-methyl-5-(phosphooxymethyl)pyrimidine <=> 4-Amino-5-hydroxymethyl-2-methylpyrimidine diphosphate. ATP + 4-Amino-2-methyl-5-(phosphooxymethyl)pyrimidine <=> ADP + 4-Amino-5-hydroxymethyl-2-methylpyrimidine diphosphate (R04509, EC 2.7.4.7). Catalysed by hydroxymethylpyrimidine/phosphomethylpyrimidine kinase: thiD (C2747_05100).
Step 8: 4-Amino-5-hydroxymethyl-2-methylpyrimidine diphosphate + 2-(2-Carboxy-4-methylthiazol-5-yl)ethyl phosphate <=> Thiamin monophosphate. 4-Amino-5-hydroxymethyl-2-methylpyrimidine diphosphate + 2-(2-Carboxy-4-methylthiazol-5-yl)ethyl phosphate <=> Thiamin monophosphate + Diphosphate + CO2 (R10712, EC 2.5.1.3). Catalysed by thiamine-phosphate pyrophosphorylase: C2747_05105.
Step 9: Thiamin monophosphate <=> Thiamin diphosphate. ATP + Thiamin monophosphate <=> ADP + Thiamin diphosphate (R00617, EC 2.7.4.16). Catalysed by thiamine-monophosphate kinase: thiL (C2747_01175).

Pyridoxal phosphate biosynthesis, erythrose-4P => pyridoxal-P (module M00124, partly present)
Step 1: D-Erythrose 4-phosphate <=> 4-Phospho-D-erythronate. Reaction R01825. No gene is listed for this step.
Step 2: 4-Phospho-D-erythronate <=> 2-Oxo-3-hydroxy-4-phosphobutanoate. Reaction R04210. No gene is listed for this step.
Step 3: 2-Oxo-3-hydroxy-4-phosphobutanoate <=> O-Phospho-4-hydroxy-L-threonine. O-Phospho-4-hydroxy-L-threonine + 2-Oxoglutarate <=> 2-Oxo-3-hydroxy-4-phosphobutanoate + L-Glutamate (R05085, EC 2.6.1.52). Catalysed by phosphoserine aminotransferase: serC (C2747_08015).
